4 hydroxyphenylacetate catabolism in an organism or community that the file does not name
Subsystem of SRR9220014.asm1 (Gibbons-Lab/2021_microbiome_course_data), a genome-scale metabolic model of an organism or community that the file does not name. It holds 11 reactions and 9 genes.
The model file names no subsystems; reactions are grouped by the subsystem or pathway that their identifiers have in BiGG, VMH, KEGG or MetaCyc, so a group may be only a fragment of its pathway.

1. 4 hydroxyphenylacetate 3 monooxygenase FADH2, EC 1.14.14.9
   4-Hydroxyphenylacetate + FADH2 + O2 -> 3-4-Dihydroxyphenylacetate + FAD + H2O  (cytosol)
   Genes: k141_2383_116

2. 3 4 dihydroxyphenylacetate 2 3 dioxygenase, EC 1.13.11.15
   3-4-Dihydroxyphenylacetate + O2 -> 2-Hydroxy-5-carboxymethylmuconate-Semialdehyde + H+  (cytosol)
   Genes: k141_2383_123

3. 4 carboxy 2 hydroxymuconate 6 semialdehyde dehydrogenase, EC 1.1.1.312, 1.2.1.60
   2-Hydroxy-5-carboxymethylmuconate-Semialdehyde + H2O + NAD+ -> 5-Carboxymethyl-2-hydroxymuconate + 2 H+ + NADH  (cytosol)
   Genes: k141_2383_124

4. 5 carboxymethyl 2 hydroxymuconate delta isomerase, EC 5.3.3.10
   5-Carboxymethyl-2-hydroxymuconate -> 5-Carboxy-2-oxohept-3-enedioate  (cytosol)
   Genes: k141_2383_122

5. 5 carboxy 2 oxohept 3 enedioate decarboxylation
   5-Carboxy-2-oxohept-3-enedioate + H+ -> 2-Hydroxyhepta-2-4-dienedioate + CO2  (cytosol)
   Genes: k141_2383_125

6. 2hh24dd hydratase
   2-Hydroxyhepta-2-4-dienedioate + H2O -> 4-Hydroxy-2-ketopimelate  (cytosol)
   Genes: k141_2383_121

7. 4h2kpi Lyase, EC 4.1.2.52
   4-Hydroxy-2-ketopimelate -> Pyruvate + Succinic semialdehyde  (cytosol)
   Genes: k141_2383_120

8. 4 hydroxyphenylacetate 3 monooxygenase FADH2, EC 1.14.14.9
   4 Hydroxyphenylacetic acid C8H8O3 + FADH2 + O2 -> 3-4-Dihydroxyphenylacetate + FAD + H2O  (cytosol)
   Genes: k141_2383_116

9. 3 4 dihydroxyphenylacetate 2 3 dioxygenase, EC 1.13.11.15
   3-4-Dihydroxyphenylacetate + O2 -> 2-Hydroxy-5-carboxymethylmuconate-Semialdehyde + H+  (cytosol)
   Genes: k141_2383_123

10. 4 hydroxyphenylacetate 3 monooxygenase nadh, EC 1.14.14.9
   4 Hydroxyphenylacetic acid C8H8O3 + H+ + NADH + O2 -> 3-4-Dihydroxyphenylacetate + H2O + NAD+  (cytosol)
   Genes: k141_2383_115 or k141_2383_116

11. 4 hydroxyphenylacetate 3 monooxygenase nadh, EC 1.14.14.9
   4-Hydroxyphenylacetate + H+ + NADH + O2 -> 3-4-Dihydroxyphenylacetate + H2O + NAD+  (cytosol)
   Genes: k141_2383_115 or k141_2383_116 or k141_567_17 or (k141_2383_115 and k141_2383_116)

Genes: k141_2383_121, k141_2383_123, k141_2383_120, k141_2383_116, k141_2383_115, k141_2383_124, k141_2383_122, k141_567_17, k141_2383_125